Empty model structure (CompBtBs/COBRAxy): ['Spermine exchange']
Organism: an organism or community that the file does not name
1 reaction.

Boundary reactions, extracellular, leaves the system: sperminex.